Organism: Rattus norvegicus
Category: Metabolic

## Summary
A triglyceride (TG, triacylglycerol, TAG, or triacylglyceride) is an ester derived from glycerol and three fatty acids. Triglycerides are the main constituents of body fat in humans and other animals, as well as vegetable fat. They are also present in the blood to enable the bidirectional transference of adipose fat and blood glucose from the liver, and are a major component of human skin oils (Wikipedia). De novo biosynthesis of triglycerides is also known as the phosphatidic acid pathway, and it is mainly associated with the liver and adipose tissue. All membrane-localized enzymes are coloured dark green in the image. First, dihydroxyacetone phosphate (or glycerone phosphate) from glycolysis is used by the cytosolic enzyme glycerol-3-phosphate dehydrogenase [NAD(+)] to synthesize sn-glycerol 3-phosphate. Second, the mitochondrial outer membrane enzyme glycerol-3-phosphate acyltransferase esterifies an acyl-group to the sn-1 position of sn-glycerol 3-phosphate to form 1-acyl-sn-glycerol 3-phosphate (lysophosphatidic acid or LPA). The next three steps are localized to the endoplasmic reticulum membrane. The enzyme 1-acyl-sn-glycerol-3-phosphate acyltransferase converts LPA into phosphatidic acid (1,2-diacyl-sn-glycerol 3-phosphate) by esterifying an acyl-group to the sn-2 position of the glycerol backbone. Next, magnesium-dependent phosphatidate phosphatase catalyzes the conversion of phosphatidic acid into diacylglycerol. Last, the enzyme diacylglycerol O-acyltransferase synthesizes triacylglycerol from diacylglycerol and a fatty acyl-CoA.

## Reactions and transport
1. NADH + Dihydroxyacetone phosphate + Hydrogen Ion => NAD + Glycerol 3-phosphate; enzyme: Glycerol-3-phosphate dehydrogenase [NAD(+)], cytoplasmic (Gpd1l)
2. Anteisopentacosanoyl-CoA + Glycerol 3-phosphate => Coenzyme A + LPA(a-25:0/0:0); enzyme: Glycerol-3-phosphate acyltransferase 2, mitochondrial (Gpat2)
3. Transport: LPA(a-25:0/0:0) [Mitochondrial Outer Membrane] => LPA(a-25:0/0:0) [Endoplasmic Reticulum Membrane]
4. LPA(a-25:0/0:0) + Anteisopentacosanoyl-CoA => Coenzyme A + PA(a-25:0/a-25:0); enzyme: 1-acylglycerol-3-phosphate O-acyltransferase 1
5. Water + PA(a-25:0/a-25:0) => DG(a-25:0/a-25:0/0:0) + Phosphate; enzyme: Lipin 2
6. DG(a-25:0/a-25:0/0:0) + Pentadecanoyl-CoA => Coenzyme A + TG(a-25:0/a-25:0/15:0); enzyme: Diacylglycerol O-acyltransferase (Dgat1)

## Linked pathways
Glycolysis via Dihydroxyacetone phosphate

## Proteins
Glycerol-3-phosphate dehydrogenase [NAD(+)] (Gpd1l, D3ZAP9); Glycerol-3-phosphate acyltransferase 2, mitochondrial (Gpat2, D3ZI76); 1-acylglycerol-3-phosphate O-acyltransferase 1; Lipin 2; Diacylglycerol O-acyltransferase 1 (Dgat1, Q9ERM3)

## Metabolites
Anteisopentacosanoyl-CoA; Coenzyme A; DG(a-25:0/a-25:0/0:0); Dihydroxyacetone phosphate; Glycerol 3-phosphate; Hydrogen Ion; LPA(a-25:0/0:0); NAD; NADH; PA(a-25:0/a-25:0); Pentadecanoyl-CoA; Phosphate; TG(a-25:0/a-25:0/15:0); Water

Pathway: De Novo Triacylglycerol Biosynthesis TG(a-25:0/a-25:0/15:0) (SMP0107139, PW108180)